One subsystem of iG2583_1286 (pascalaldo/bigg_models_data), a genome-scale metabolic model of an organism or community that the file does not name: 115 reactions and 71 genes.
The model file names no subsystems; reactions are grouped by the subsystem or pathway that their identifiers have in BiGG, VMH, KEGG or MetaCyc, so a group may be only a fragment of its pathway.

reaction | equation | compartment | EC | gene rule | PMID
silver transport out via proton antiport | silver [cytosol] + H+ [extracellular space] => silver [extracellular space] + H+ [cytosol] | several | - | G2583_0733 and G2583_0734 and G2583_0735 and G2583_0736 | -
aerobactin reductase | 2 Aerobactin + FADH2 => 2 aerobactin minus Fe3 + FAD + 2 Fe2+ + 2 H+ | cytosol | - | - | -
aerobactin secretion (to periplasm) | aerobactin minus Fe3 [cytosol] + H+ [periplasm] => aerobactin minus Fe3 [periplasm] + H+ [cytosol] | several | - | - | -
iron (Fe+2) transport out via proton antiport (periplasm) | Fe2+ [cytosol] + H+ [periplasm] => Fe2+ [periplasm] + H+ [cytosol] | several | - | G2583_4719 | -
iron (II) transport via ABC system (periplasm) | ATP [cytosol] + Fe2+ [periplasm] + H2O [cytosol] => ADP [cytosol] + Fe2+ [cytosol] + H+ [cytosol] + Phosphate [cytosol] | several | - | G2583_4106 | -
iron (II) transport in via proton symport (periplasm) | Fe2+ [periplasm] + H+ [periplasm] => Fe2+ [cytosol] + H+ [cytosol] | several | - | G2583_2925 | -
iron (+2) transport in via permease (no H+) | Fe2+ [periplasm] => Fe2+ [cytosol] | several | - | G2583_3766 | -
ferroxidase | 4 Fe2+ + 4 H+ + O2 => 4 Fe3+ + 2 H2O | periplasm | 1.16.3.1 | G2583_0127 | -
iron (III) transport via ABC system (periplasm to cytoplasm) | ATP [cytosol] + Fe3+ [periplasm] + H2O [cytosol] => ADP [cytosol] + Fe3+ [cytosol] + H+ [cytosol] + Phosphate [cytosol] | several | 3.6.3.30 | - | -
aerobactin reductase | 2 Aerobactin + Reduced FMN => 2 aerobactin minus Fe3 + 2 Fe2+ + FMN + 2 H+ | cytosol | - | - | -
aerobactin reductase | 2 Aerobactin + Reduced riboflavin => 2 aerobactin minus Fe3 + 2 Fe2+ + 2 H+ + Riboflavin | cytosol | - | - | -
aerobactin Fe-loading reaction (spontaneous) | aerobactin minus Fe3 + Fe3+ => Aerobactin | extracellular space | - | none (spontaneous) | -
calcium (Ca+2) transport out via proton antiport (periplasm) | Calcium [cytosol] + H+ [periplasm] => Calcium [periplasm] + H+ [cytosol] | several | - | G2583_1488 | -
calcium / sodium antiporter (1:1) | Calcium [cytosol] + Sodium [periplasm] <=> Calcium [periplasm] + Sodium [cytosol] | several | - | G2583_3921 | -
chloride transport out via proton antiport (2:1) (periplasm) | 2 Chloride [periplasm] + H+ [cytosol] => 2 Chloride [cytosol] + H+ [periplasm] | several | - | G2583_0159 or G2583_1986 | -
coprogen(Fe(III)) reductase | 2 coprogen + FADH2 => 2 coprogen unloaded (no Fe(III)) + FAD + 2 Fe2+ + 2 H+ | cytosol | - | - | -
coprogen unloaded secretion | coprogen unloaded (no Fe(III)) [cytosol] + H+ [periplasm] => coprogen unloaded (no Fe(III)) [periplasm] + H+ [cytosol] | several | - | - | -
coprogen unloaded secretion (extracellular) | coprogen unloaded (no Fe(III)) [periplasm] + H+ [periplasm] => coprogen unloaded (no Fe(III)) [extracellular space] + H+ [cytosol] | several | - | - | -
coprogen Fe-loading reaction (spontaneaous) | coprogen unloaded (no Fe(III)) + Fe3+ => coprogen | extracellular space | - | none (spontaneous) | -
coprogen(Fe(III)) reductase | 2 coprogen + Reduced FMN => 2 coprogen unloaded (no Fe(III)) + 2 Fe2+ + FMN + 2 H+ | cytosol | - | - | -
coprogen(Fe(III)) reductase | 2 coprogen + Reduced riboflavin => 2 coprogen unloaded (no Fe(III)) + 2 Fe2+ + 2 H+ + Riboflavin | cytosol | - | - | -
Copper (Cu +1) ABC transporter (periplasm) | ATP [cytosol] + Cu+ [cytosol] + H2O [cytosol] => ADP [cytosol] + Cu+ [periplasm] + H+ [cytosol] + Phosphate [cytosol] | several | 3.6.3.54 | G2583_0597 | -
Cuprous Oxidase (Cu+1) | 4 Cu+ + 4 H+ + O2 => 4 Cu2+ + 2 H2O | periplasm | 1.16.3 | G2583_0127 | -
copper transport in via permease (no H+) | Cu2+ [periplasm] => Cu2+ [cytosol] | several | - | G2583_3766 | -
Copper (Cu+2) ABC transporter (periplasm) | ATP [cytosol] + Cu2+ [cytosol] + H2O [cytosol] => ADP [cytosol] + Cu2+ [periplasm] + H+ [cytosol] + Phosphate [cytosol] | several | 3.6.3, 3.6.3.4 | G2583_4172 | -
Cyanide sulfurtransferase (periplasmic) | Hydrogen cyanide + Thiosulfate => H+ + Sulfite + Thiocyanate | periplasm | 2.8.1.1 | G2583_1655 | -
FMNH2-dependent monooxygenase | Reduced FMN + Isethionic acid + O2 => FMN + Glycolaldehyde + H2O + H+ + Sulfite | cytosol | 1.14.14.5 | G2583_1170 | -
FMNH2-dependent monooxygenase (methanesulfonate) | Reduced FMN + methanesulfonate + O2 => Formaldehyde + FMN + H2O + H+ + Sulfite | cytosol | 1.14.14.34, 1.14.14.5, 1.14.14. | G2583_1170 | -
FMNH2-dependent monooxygenase (ethanesulfonate) | ethanesulfonate + Reduced FMN + O2 => Acetaldehyde + FMN + H2O + H+ + Sulfite | cytosol | - | G2583_1170 | -
FMNH2-dependent monooxygenase (butanesulfonate) | butanesulfonate + Reduced FMN + O2 => Butanal + FMN + H2O + H+ + Sulfite | cytosol | 1.14.14.5 | G2583_1170 | -
FMNH2-dependent monooxygenase (sulfoacetate) | Reduced FMN + O2 + sulfoacetate => FMN + Glyoxylate + H2O + H+ + Sulfite | cytosol | - | G2583_1170 | -
ferric 2,3-dihydroxybenzoylserine transport via ABC system (periplasm) | ATP [cytosol] + ferric 2,3-dihydroxybenzoylserine [periplasm] + H2O [cytosol] => ADP [cytosol] + ferric 2,3-dihydroxybenzoylserine [cytosol] + H+ [cytosol] + Phosphate [cytosol] | several | - | G2583_0755 and G2583_0751 and G2583_0753 and G2583_0752 | -
release of Fe(III) from ferric 2,3-dihydroxybenzoylserine | ferric 2,3-dihydroxybenzoylserine => 2,3-dihydroxybenzoylserine + Fe3+ | cytosol | - | - | -
ferric-dicitrate transport via ABC system (periplasm) | ATP [cytosol] + Fe(III)hydroxamate [periplasm] + H2O [cytosol] => ADP [cytosol] + Fe(III)hydroxamate [cytosol] + H+ [cytosol] + Phosphate [cytosol] | several | - | G2583_0157 and G2583_0155 and G2583_0156 | -
Fe(III)hydroxamate reductase | FADH2 + 2 Fe(III)hydroxamate => FAD + 2 Fe2+ + 2 Fe(III)hydoxamate, unloaded + 2 H+ | cytosol | - | - | -
Fe(III)hydroxamate unloaded secretion | Fe(III)hydoxamate, unloaded [cytosol] + H+ [periplasm] => Fe(III)hydoxamate, unloaded [periplasm] + H+ [cytosol] | several | - | - | -
Fe(III)hydroxamate unloaded secretion (extracellular) | Fe(III)hydoxamate, unloaded [periplasm] + H+ [periplasm] => Fe(III)hydoxamate, unloaded [extracellular space] + H+ [cytosol] | several | - | - | -
Fe(III) hydroxamate Fe-loading reaction (spontaneaous) | Fe3+ + Fe(III)hydoxamate, unloaded => Fe(III)hydroxamate | extracellular space | - | none (spontaneous) | -
Fe(III)hydroxamate reductase | 2 Fe(III)hydroxamate + Reduced FMN => 2 Fe2+ + 2 Fe(III)hydoxamate, unloaded + FMN + 2 H+ | cytosol | - | - | -
Fe(III)hydroxamate reductase | 2 Fe(III)hydroxamate + Reduced riboflavin => 2 Fe2+ + 2 Fe(III)hydoxamate, unloaded + 2 H+ + Riboflavin | cytosol | - | - | -
ferrichrome transport via ABC system (periplasm) | ATP [cytosol] + Ferrichrome [periplasm] + H2O [cytosol] => ADP [cytosol] + Ferrichrome [cytosol] + H+ [cytosol] + Phosphate [cytosol] | several | 3.6.3.34 | G2583_0157 and G2583_0155 and G2583_0156 | -
Ferrichrome reductase | FADH2 + 2 Ferrichrome => FAD + 2 Fe2+ + 2 Ferrichrome minus Fe(III) + 2 H+ | cytosol | - | - | -
ferrichrome (minus Fe) secretion (to periplasm) | Ferrichrome minus Fe(III) [cytosol] + H+ [periplasm] => Ferrichrome minus Fe(III) [periplasm] + H+ [cytosol] | several | - | - | -
ferrichrome (minus Fe) secretion (to extracellular) | Ferrichrome minus Fe(III) [periplasm] + H+ [periplasm] => Ferrichrome minus Fe(III) [extracellular space] + H+ [cytosol] | several | - | - | -
ferrichrome Fe(III)-loading reaction (spontaneous) | Fe3+ + Ferrichrome minus Fe(III) => Ferrichrome | extracellular space | - | none (spontaneous) | -
Ferrichrome reductase | 2 Ferrichrome + Reduced FMN => 2 Fe2+ + 2 Ferrichrome minus Fe(III) + FMN + 2 H+ | cytosol | - | - | -
Ferrichrome reductase | 2 Ferrichrome + Reduced riboflavin => 2 Fe2+ + 2 Ferrichrome minus Fe(III) + 2 H+ + Riboflavin | cytosol | - | - | -
Fe-enterobactin transport via ABC system (periplasm) | ATP [cytosol] + Fe-enterobactin [periplasm] + H2O [cytosol] => ADP [cytosol] + Fe-enterobactin [cytosol] + H+ [cytosol] + Phosphate [cytosol] | several | 3.6.3.34 | G2583_0755 and G2583_0751 and G2583_0753 and G2583_0752 | -
Enterochelin Esterase (Fe containing) | Fe-enterobactin + 3 H2O => 3 2,3-dihydroxybenzoylserine + Fe3+ + 3 H+ | cytosol | - | G2583_0747 | -
Fe-enterobactin reduction (Fe(III)-unloading) | FADH2 + 2 Fe-enterobactin => 2 Enterochelin + FAD + 2 Fe2+ + 2 H+ | cytosol | - | - | -
Enterochelin Esterase | Enterochelin + 3 H2O => 3 2,3-dihydroxybenzoylserine + 3 H+ | cytosol | 3.1.1 | G2583_0747 | -
enterobactin hydrolase | Enterochelin + H2O => 2-3-dihydroxybenzoylserine trimer | cytosol | - | G2583_0747 | -
Fe-enterobactin reduction (Fe(III)-unloading) | 2 Fe-enterobactin + Reduced FMN => 2 Enterochelin + 2 Fe2+ + FMN + 2 H+ | cytosol | - | - | -
Fe-enterobactin reduction (Fe(III)-unloading) | 2 Fe-enterobactin + Reduced riboflavin => 2 Enterochelin + 2 Fe2+ + 2 H+ + Riboflavin | cytosol | - | - | -
enterochelin transport (secretion periplasm) | Enterochelin [periplasm] + H+ [periplasm] => Enterochelin [extracellular space] + H+ [cytosol] | several | - | G2583_3761 | -
enterobactin Fe(III) binding (spontaneous) | Enterochelin + Fe3+ => Fe-enterobactin | extracellular space | - | none (spontaneous) | -
ferroxamine transport via ABC system (periplasm) | ATP [cytosol] + ferroxamine [periplasm] + H2O [cytosol] => ADP [cytosol] + ferroxamine [cytosol] + H+ [cytosol] + Phosphate [cytosol] | several | - | G2583_0157 and G2583_0155 and G2583_0156 | -
ferroxamine reductase | FADH2 + 2 ferroxamine => FAD + 2 Fe2+ + 2 ferroxamine minus Fe(3) + 2 H+ | cytosol | - | G2583_5169 | -
ferroxamine (minus Fe3) secretion (to periplasm) | ferroxamine minus Fe(3) [cytosol] + H+ [periplasm] => ferroxamine minus Fe(3) [periplasm] + H+ [cytosol] | several | - | - | -
ferroxamine (minus Fe3) secretion (to extracellular) | ferroxamine minus Fe(3) [periplasm] + H+ [periplasm] => ferroxamine minus Fe(3) [extracellular space] + H+ [cytosol] | several | - | - | -
ferroxamine Fe3-loading reaction (spontaneous) | Fe3+ + ferroxamine minus Fe(3) => ferroxamine | extracellular space | - | none (spontaneous) | -
ferroxamine reductase | 2 ferroxamine + Reduced FMN => 2 Fe2+ + 2 ferroxamine minus Fe(3) + FMN + 2 H+ | cytosol | - | G2583_5169 | -
ferroxamine reductase | 2 ferroxamine + Reduced riboflavin => 2 Fe2+ + 2 ferroxamine minus Fe(3) + 2 H+ + Riboflavin | cytosol | - | G2583_5169 | -
Hydrogen sulfide oxidation | Hydrogen sulfide + 2 O2 => 2 H+ + Sulfate | cytosol | - | - | -
Mercury (Hg+2) ABC transporter (periplasm) | ATP [cytosol] + H2O [cytosol] + Hg2+ [cytosol] => ADP [cytosol] + H+ [cytosol] + Hg2+ [periplasm] + Phosphate [cytosol] | several | - | G2583_4172 | -
mercury (Hg+2) transport out via proton antiport (periplasm) | H+ [periplasm] + Hg2+ [cytosol] => H+ [cytosol] + Hg2+ [periplasm] | several | - | G2583_4719 | -
magnesium (Mg+2) transport in/out via proton antiport (periplasm) | 2 H+ [cytosol] + magnesium [periplasm] <=> 2 H+ [periplasm] + magnesium [cytosol] | several | - | - | -
magnesium (+2) transport in via diffusion | magnesium [periplasm] => magnesium [cytosol] | several | - | G2583_4613 | -
Magnesium (Mg+2) ABC transporter (ubtake, periplasm) | ATP [cytosol] + H2O [cytosol] + magnesium [periplasm] => ADP [cytosol] + H+ [cytosol] + magnesium [cytosol] + Phosphate [cytosol] | several | 3.6.3.2 | G2583_5072 | -
molybdate transport via ABC system (periplasm) | ATP [cytosol] + H2O [cytosol] + Molybdate [periplasm] => ADP [cytosol] + H+ [cytosol] + Molybdate [cytosol] + Phosphate [cytosol] | several | 3.6.3.29 | (G2583_0929 and G2583_0930 and G2583_0931) or (G2583_2953 and G2583_2955 and G2583_2954 and G2583_4722) or (G2583_2953 and G2583_2956 and G2583_2955 and G2583_2954) | -
nitrious oxide transport (diffusion) | Nitrous oxide [periplasm] <=> Nitrous oxide [cytosol] | several | - | none (spontaneous) | -
sodium proton antiporter (H:NA is 1.5) (periplasm) | 3 H+ [periplasm] + 2 Sodium [cytosol] => 3 H+ [cytosol] + 2 Sodium [periplasm] | several | - | G2583_1447 | -
sodium proton antiporter (H:NA is 2) (periplasm) | 2 H+ [periplasm] + Sodium [cytosol] => 2 H+ [cytosol] + Sodium [periplasm] | several | - | G2583_0017 | -
sodium transport out via proton antiport (cytoplasm to periplasm) | H+ [periplasm] + Sodium [cytosol] => H+ [cytosol] + Sodium [periplasm] | several | - | G2583_1072 or G2583_1488 | -
ammonia reversible transport (periplasm) | Ammonium [periplasm] <=> Ammonium [cytosol] | several | - | G2583_0563 (can also be spontaneous) | -
NO transport (diffusion) | Nitric oxide [periplasm] <=> Nitric oxide [cytosol] | several | - | none (spontaneous) | -
o2 transport via diffusion (periplasm) | O2 [periplasm] <=> O2 [cytosol] | several | - | none (spontaneous) | -
phosphate reversible transport via symport (periplasm) | H+ [periplasm] + Phosphate [periplasm] <=> H+ [cytosol] + Phosphate [cytosol] | several | - | G2583_3713 | -
phosphate transport via ABC system (uptake, periplasm) | ATP [cytosol] + H2O [cytosol] + Phosphate [periplasm] => ADP [cytosol] + H+ [cytosol] + 2 Phosphate [cytosol] | several | 3.6.3.27 | G2583_4516 and G2583_4515 and G2583_4517 and G2583_4518 | -
selenate transport via proton symport (periplasm) | 2 H+ [periplasm] + Selenate [periplasm] => 2 H+ [cytosol] + Selenate [cytosol] | several | - | G2583_2953 and G2583_2956 and G2583_2955 and G2583_2954 | -
selenite transport via proton symport (periplasm) | H+ [periplasm] + selenite [periplasm] => H+ [cytosol] + selenite [cytosol] | several | - | G2583_2953 and G2583_2956 and G2583_2955 and G2583_2954 | -
selenate glutathione reductase | 4 Reduced glutathione + 2 H+ + selenite => Selenodiglutathione + Oxidized glutathione + 3 H2O | cytosol | - | - | -
selenate glutathione reductase II | Selenodiglutathione + H+ + NADPH => Glutathiolselenolate + Reduced glutathione + NADP+ | cytosol | - | - | -
selenate glutathione reductase III | Glutathiolselenolate + NADPH => Reduced glutathione + NADP+ + Selenide | cytosol | - | - | -
arsenate reductase | arsenate + 2 Reduced glutathione => arsenite + Oxidized glutathione + H2O | cytosol | 1.20.4.1 | G2583_4229 and G2583_1323 | -
SO2 transport via diffusion (periplasm) | sulfur dioxide [periplasm] <=> sulfur dioxide [cytosol] | several | - | none (spontaneous) | -
sulfate transport in via proton symport (periplasm to cytoplasm) | H+ [periplasm] + Sulfate [periplasm] => H+ [cytosol] + Sulfate [cytosol] | several | - | G2583_1477 | -
sulfate transport via ABC system (periplasm) | ATP [cytosol] + H2O [cytosol] + Sulfate [periplasm] => ADP [cytosol] + H+ [cytosol] + Phosphate [cytosol] + Sulfate [cytosol] | several | 3.6.3.25 | (G2583_2953 and G2583_2956 and G2583_2955 and G2583_2954) or (G2583_0929 and G2583_0930 and G2583_0931) or (G2583_2953 and G2583_2955 and G2583_2954 and G2583_4722) | -
thiosulfate transport via ABC system (periplasm) | ATP [cytosol] + H2O [cytosol] + Thiosulfate [periplasm] => ADP [cytosol] + H+ [cytosol] + Phosphate [cytosol] + Thiosulfate [cytosol] | several | 3.6.3.25 | (G2583_2953 and G2583_2956 and G2583_2955 and G2583_2954) or (G2583_2953 and G2583_2955 and G2583_2954 and G2583_4722) | -
tungstate transport via ABC system (periplasm) | ATP [cytosol] + H2O [cytosol] + tungstate [periplasm] => ADP [cytosol] + H+ [cytosol] + Phosphate [cytosol] + tungstate [cytosol] | several | 3.6.3.55 | G2583_0929 and G2583_0930 and G2583_0931 | -
Salmochelin S4 Fe III transport via ABC system periplasm | ATP [cytosol] + H2O [cytosol] + Salmochelin-S4-Fe-III [periplasm] => ADP [cytosol] + H+ [cytosol] + Phosphate [cytosol] + Salmochelin-S4-Fe-III [cytosol] | several | - | G2583_0755 and G2583_0751 and G2583_0753 and G2583_0752 | -
Salmochelin S4 Fe III binding spontaneous | Fe3+ + Salmochelin-S4 => Salmochelin-S4-Fe-III | extracellular space | - | none (spontaneous) | -
Salmochelin s2 Fe III sequestration | Fe3+ + Salmochelin-S2 => Salmochelin-S2-Fe-III | extracellular space | - | none (spontaneous) | -
Salmochelin s2 Fe III transport via ABC system periplasm | ATP [cytosol] + H2O [cytosol] + Salmochelin-S2-Fe-III [periplasm] => ADP [cytosol] + H+ [cytosol] + Phosphate [cytosol] + Salmochelin-S2-Fe-III [cytosol] | several | - | G2583_0755 and G2583_0751 and G2583_0753 and G2583_0752 | -
Cadmium (Cd+2) ABC transporter (periplasm) | ATP [cytosol] + Cadmium [cytosol] + H2O [cytosol] => ADP [cytosol] + Cadmium [periplasm] + H+ [cytosol] + Phosphate [cytosol] | several | 3.6.3.3, 3.6.3.46 | G2583_4172 | -
cadmium (+2) transport in via permease (no H+) | Cadmium [periplasm] => Cadmium [cytosol] | several | - | G2583_3766 | -
cadmium (Cd+2) transport out via proton antiport (periplasm) | Cadmium [cytosol] + H+ [periplasm] => Cadmium [periplasm] + H+ [cytosol] | several | - | G2583_4719 or G2583_0918 | -
Cobalt (Co+2) ABC transporter (periplasm) | ATP [cytosol] + Co2+ [cytosol] + H2O [cytosol] => ADP [cytosol] + Co2+ [periplasm] + H+ [cytosol] + Phosphate [cytosol] | several | - | G2583_4172 | -
cobalt transport in via permease (no H+) | Co2+ [periplasm] => Co2+ [cytosol] | several | - | G2583_3766 or G2583_4613 | -
cobalt (Co+2) transport out via proton antiport (periplasm) | Co2+ [cytosol] + H+ [periplasm] => Co2+ [periplasm] + H+ [cytosol] | several | - | G2583_0918 or G2583_4719 | -
Potassium ABC transporter (periplasm) | ATP [cytosol] + H2O [cytosol] + potassium [periplasm] => ADP [cytosol] + H+ [cytosol] + potassium [cytosol] + Phosphate [cytosol] | several | 3.6.3.10, 3.6.3.12 | (G2583_0856 and G2583_0855 and G2583_0854) or (G2583_0856 and G2583_0855 and G2583_0854 and G2583_0857) | -
potassium transport out via proton antiport (periplasm) | H+ [periplasm] + potassium [cytosol] => H+ [cytosol] + potassium [periplasm] | several | - | G2583_1488 or G2583_1072 or G2583_4056 or G2583_0049 | -
potassium transport in via proton symport (periplasm) | H+ [periplasm] + potassium [periplasm] => H+ [cytosol] + potassium [cytosol] | several | - | (G2583_1638 and G2583_4008 and G2583_4647) or G2583_1523 or G2583_4543 | -
manganese (Mn+2) transport out via proton antiport (periplasm) | H+ [periplasm] + Mn2+ [cytosol] => H+ [cytosol] + Mn2+ [periplasm] | several | - | G2583_4719 or G2583_0918 | -
manganese transport in via permease (no H+) | Mn2+ [periplasm] => Mn2+ [cytosol] | several | - | G2583_3766 | -
Nickle (Ni+2) ABC transporter (periplasm) | ATP [cytosol] + H2O [cytosol] + nickel [cytosol] => ADP [cytosol] + H+ [cytosol] + nickel [periplasm] + Phosphate [cytosol] | several | 3.6.3.24 | G2583_4172 | -
nickel (+2) transport in via permease (no H+) | nickel [periplasm] => nickel [cytosol] | several | - | G2583_4613 | -
nickle (Ni+2) transport out via proton antiport (periplasm) | H+ [periplasm] + nickel [cytosol] => H+ [cytosol] + nickel [periplasm] | several | - | G2583_4719 or G2583_0918 | -
nickel transport via ABC system (uptake, periplasm) | ATP [cytosol] + H2O [cytosol] + nickel [periplasm] => ADP [cytosol] + H+ [cytosol] + nickel [cytosol] + Phosphate [cytosol] | several | 3.6.3.24 | (G2583_4197 and G2583_4198 and G2583_4199 and G2583_4200 and G2583_4201) or G2583_5072 | -
nitrite transport in via proton symport, reversible (periplasm) | H+ [periplasm] + Nitrite [periplasm] <=> H+ [cytosol] + Nitrite [cytosol] | several | - | G2583_4073 or G2583_1496 | -
nitrate transport in via nitrite antiport (periplasm) | Nitrite [cytosol] + Nitrate [periplasm] => Nitrite [periplasm] + Nitrate [cytosol] | several | - | G2583_1496 | -
Zinc (Zn+2) ABC transporter, efflux (periplasm) | ATP [cytosol] + H2O [cytosol] + Zinc [cytosol] => ADP [cytosol] + H+ [cytosol] + Phosphate [cytosol] + Zinc [periplasm] | several | 3.6.3.5 | G2583_4172 | -
zinc transport in via permease (no H+) | Zinc [periplasm] => Zinc [cytosol] | several | - | G2583_3766 | -
zinc (Zn+2) transport out via proton antiport (periplasm) | H+ [periplasm] + Zinc [cytosol] => H+ [cytosol] + Zinc [periplasm] | several | - | G2583_4719 or G2583_0918 | -
zinc (Zn+2) transport via ABC system (periplasm) | ATP [cytosol] + H2O [cytosol] + Zinc [periplasm] => ADP [cytosol] + H+ [cytosol] + Phosphate [cytosol] + Zinc [cytosol] | several | 3.6.3.5 | G2583_2309 and G2583_2311 and G2583_2310 | -

Genes: G2583_0733, G2583_0734, G2583_0735, G2583_0736, G2583_4229, G2583_1323, G2583_1488, G2583_3921, G2583_4172, G2583_4719, G2583_0918, G2583_3766, G2583_0159, G2583_1986, G2583_4613, G2583_0127, G2583_0597, G2583_1655, G2583_0747, G2583_1170, G2583_4106, G2583_2925, G2583_0755, G2583_0751, G2583_0753, G2583_0752, G2583_0157, G2583_0155, G2583_0156, G2583_3761, G2583_5169, G2583_0856, G2583_0855, G2583_0854, G2583_0857, G2583_1638, G2583_4008, G2583_4647, G2583_1523, G2583_4543, G2583_1072, G2583_4056, G2583_0049, G2583_5072, G2583_0929, G2583_0930, G2583_0931, G2583_2953, G2583_2955, G2583_2954, G2583_4722, G2583_2956, G2583_1447, G2583_0017, G2583_0563, G2583_4197, G2583_4198, G2583_4199, G2583_4200, G2583_4201, G2583_4073, G2583_1496, G2583_3713, G2583_4516, G2583_4515, G2583_4517, G2583_4518, G2583_1477, G2583_2309, G2583_2311, G2583_2310

Subsystem: Inorganic Ion Transport and Metabolism